# Cardiolipin Biosynthesis CL(22:5(4Z,7Z,10Z,13Z,16Z)/18:1(11Z)/22:6(4Z,7Z,10Z,13Z,16Z,19Z)/22:5(7Z,10Z,13Z,16Z,19Z)) (SMP0072330, PW073346)

Organism: Mus musculus
Category: Metabolic

## Summary
Cardiolipin (CL) is an important component of the inner mitochondrial membrane where it constitutes about 20% of the total lipid composition. It is essential for the optimal function of numerous enzymes that are involved in mitochondrial energy metabolism (Wikipedia). Cardiolipin biosynthesis occurs mainly in the mitochondria, but there also exists an alternative synthesis route for CDP-diacylglycerol that takes place in the endoplasmic reticulum. This second route may supplement this pathway. All membrane-localized enzymes are coloured dark green in the image. First, dihydroxyacetone phosphate (or glycerone phosphate) from glycolysis is used by the cytosolic enzyme glycerol-3-phosphate dehydrogenase [NAD(+)] to synthesize sn-glycerol 3-phosphate. Second, the mitochondrial outer membrane enzyme glycerol-3-phosphate acyltransferase esterifies an acyl-group to the sn-1 position of sn-glycerol 3-phosphate to form 1-acyl-sn-glycerol 3-phosphate (lysophosphatidic acid or LPA). Third, the enzyme 1-acyl-sn-glycerol-3-phosphate acyltransferase converts LPA into phosphatidic acid (PA or 1,2-diacyl-sn-glycerol 3-phosphate) by esterifying an acyl-group to the sn-2 position of the glycerol backbone. PA is then transferred to the inner mitochondrial membrane to continue cardiolipin synthesis. Fourth, magnesium-dependent phosphatidate cytidylyltransferase catalyzes the conversion of PA into CDP-diacylglycerol. Fifth, CDP-diacylglycerol--glycerol-3-phosphate 3-phosphatidyltransferase synthesizes phosphatidylglycerophosphate (PGP). Sixth, phosphatidylglycerophosphatase and protein-tyrosine phosphatase dephosphorylates PGP to form phosphatidylglycerol (PG). Last, cardiolipin synthase catalyzes the synthesis of cardiolipin by transferring a phosphatidyl group from a second CDP-diacylglycerol to PG. It requires a divalent metal cation cofactor.

## Reactions and transport
1. NADH + Dihydroxyacetone phosphate + Hydrogen Ion => NAD + Glycerol 3-phosphate; catalysed by Glycerol-3-phosphate dehydrogenase [NAD(+)], cytoplasmic (Gpd1)
2. Osbondoyl-CoA + Glycerol 3-phosphate => Coenzyme A + LPA(22:5(4Z,7Z,10Z,13Z,16Z)/0:0); catalysed by Glycerol-3-phosphate acyltransferase 1, mitochondrial (Gpam)
3. LPA(22:5(4Z,7Z,10Z,13Z,16Z)/0:0) + cis-Vaccenoyl-CoA => Coenzyme A + PA(22:5(4Z,7Z,10Z,13Z,16Z)/18:1(11Z)); catalysed by 1-acyl-sn-glycerol-3-phosphate acyltransferase epsilon (Agpat5)
4. Transport: PA(22:5(4Z,7Z,10Z,13Z,16Z)/18:1(11Z)) [Mitochondrial Outer Membrane] => PA(22:5(4Z,7Z,10Z,13Z,16Z)/18:1(11Z)) [Mitochondrial Inner Membrane]
5. Cytidine triphosphate + PA(22:5(4Z,7Z,10Z,13Z,16Z)/18:1(11Z)) => CDP-DG(22:5(4Z,7Z,10Z,13Z,16Z)/18:1(11Z)) + Pyrophosphate; catalysed by Phosphatidate cytidylyltransferase 2 (Cds2); EC 2.7.7.41
6. CDP-DG(22:5(4Z,7Z,10Z,13Z,16Z)/18:1(11Z)) + Glycerol 3-phosphate => Cytidine monophosphate + PGP(22:5(4Z,7Z,10Z,13Z,16Z)/18:1(11Z)); catalysed by CDP-diacylglycerol--glycerol-3-phosphate 3-phosphatidyltransferase, mitochondrial (Pgs1); EC 2.7.8.5
7. Water + PGP(22:5(4Z,7Z,10Z,13Z,16Z)/18:1(11Z)) => PG(22:5(4Z,7Z,10Z,13Z,16Z)/18:1(11Z)) + Phosphate; catalysed by Phosphatidylglycerophosphatase and protein-tyrosine phosphatase 1 (Ptpmt1)
8. PG(22:5(4Z,7Z,10Z,13Z,16Z)/18:1(11Z)) + CDP-DG(22:6(4Z,7Z,10Z,13Z,16Z,19Z)/22:5(7Z,10Z,13Z,16Z,19Z)) => Cytidine monophosphate + CL(22:5(4Z,7Z,10Z,13Z,16Z)/18:1(11Z)/22:6(4Z,7Z,10Z,13Z,16Z,19Z)/22:5(7Z,10Z,13Z,16Z,19Z)); catalysed by Cardiolipin synthase (CMP-forming) (Crls1)

## Linked pathways
Glycolysis via Dihydroxyacetone phosphate

## Proteins
Glycerol-3-phosphate acyltransferase 1, mitochondrial (Gpam, Q61586); Phosphatidylglycerophosphatase and protein-tyrosine phosphatase 1 (Ptpmt1, Q66GT5); CDP-diacylglycerol--glycerol-3-phosphate 3-phosphatidyltransferase, mitochondrial (Pgs1, Q8BHF7); Phosphatidate cytidylyltransferase 2 (Cds2, Q99L43); 1-acyl-sn-glycerol-3-phosphate acyltransferase epsilon (Agpat5, Q9D1E8); Cardiolipin synthase (CMP-forming) (Crls1, Q80ZM8); Glycerol-3-phosphate dehydrogenase [NAD(+)], cytoplasmic (Gpd1, P13707)

## Metabolites
CDP-DG(22:5(4Z,7Z,10Z,13Z,16Z)/18:1(11Z)); CDP-DG(22:6(4Z,7Z,10Z,13Z,16Z,19Z)/22:5(7Z,10Z,13Z,16Z,19Z)); CL(22:5(4Z,7Z,10Z,13Z,16Z)/18:1(11Z)/22:6(4Z,7Z,10Z,13Z,16Z,19Z)/22:5(7Z,10Z,13Z,16Z,19Z)); Coenzyme A; Cytidine monophosphate; Cytidine triphosphate; Dihydroxyacetone phosphate; Glycerol 3-phosphate; Hydrogen Ion; LPA(22:5(4Z,7Z,10Z,13Z,16Z)/0:0); NAD; NADH; Osbondoyl-CoA; PA(22:5(4Z,7Z,10Z,13Z,16Z)/18:1(11Z)); PG(22:5(4Z,7Z,10Z,13Z,16Z)/18:1(11Z)); PGP(22:5(4Z,7Z,10Z,13Z,16Z)/18:1(11Z)); Phosphate; Pyrophosphate; Water; cis-Vaccenoyl-CoA